One subsystem of bin.7.orig (franciscozorrilla/metaGEM), a genome-scale metabolic model of an organism or community that the file does not name: 25 reactions and 11 genes.
The model file names no subsystems; reactions are grouped by the subsystem or pathway that their identifiers have in BiGG, VMH, KEGG or MetaCyc, so a group may be only a fragment of its pathway.

1. Fe-enterobactin transport via ABC system (periplasm), EC 3.6.3.34
   ATP [cytosol] + H2O [cytosol] + Fe-enterobactin [periplasm] -> ADP [cytosol] + Fe-enterobactin [cytosol] + H+ [cytosol] + Phosphate [cytosol]

2. Fe-enterobactin reduction (Fe(III)-unloading)
   FADH2 + 2 Fe-enterobactin -> 2 Enterochelin + FAD + 2 Fe2+ + 2 H+  (cytosol)

3. Iron (Fe+2) transport out via proton antiport (periplasm)
   Fe2+ [cytosol] + H+ [periplasm] -> H+ [cytosol] + Fe2+ [periplasm]
   Genes: NODE_1755_length_2532_cov_2_909164

4. Iron (II) transport via ABC system (periplasm)
   ATP [cytosol] + H2O [cytosol] + Fe2+ [periplasm] -> ADP [cytosol] + Fe2+ [cytosol] + H+ [cytosol] + Phosphate [cytosol]
   Genes: NODE_5012_length_1390_cov_3_405243

5. Enterochelin transport (secretion periplasm)
   Enterochelin [periplasm] + H+ [periplasm] -> H+ [cytosol] + Enterochelin [extracellular space]

6. Potassium transport in via proton symport (periplasm)
   H+ [periplasm] + Potassium [periplasm] -> H+ [cytosol] + Potassium [cytosol]
   Genes: NODE_1750_length_2534_cov_3_691004 or NODE_8487_length_1051_cov_1_788153

7. Nitrious oxide transport (diffusion)
   Nitrous oxide [periplasm] <-> Nitrous oxide [cytosol]
   Genes: none (spontaneous)

8. Ammonia reversible transport (periplasm)
   Ammonium [periplasm] <-> Ammonium [cytosol]
   Genes: none (spontaneous)

9. O2 transport via diffusion (periplasm)
   O2 [periplasm] <-> O2 [cytosol]
   Genes: none (spontaneous)

10. Phosphate transport via ABC system (uptake, periplasm), EC 3.6.3.27
   ATP [cytosol] + H2O [cytosol] + Phosphate [periplasm] -> ADP [cytosol] + H+ [cytosol] + 2 Phosphate [cytosol]
   Genes: NODE_5868_length_1277_cov_2_508183

11. Salmochelin S4 Fe III transport via ABC system periplasm
   ATP [cytosol] + H2O [cytosol] + Salmochelin-S4-Fe-III [periplasm] -> ADP [cytosol] + H+ [cytosol] + Phosphate [cytosol] + Salmochelin-S4-Fe-III [cytosol]

12. Salmochelin S4 Fe III reduction Fe III unloading
   FADH2 + 2 Salmochelin-S4-Fe-III -> FAD + 2 Fe2+ + 2 H+ + 2 Salmochelin-S4  (cytosol)

13. Salmochelin S4 transport secretion periplasm
   H+ [periplasm] + Salmochelin-S4 [periplasm] -> H+ [cytosol] + Salmochelin-S4 [extracellular space]

14. Thiosulfate transport via ABC system (periplasm), EC 3.6.3.25
   ATP [cytosol] + H2O [cytosol] + Thiosulfate [periplasm] -> ADP [cytosol] + H+ [cytosol] + Phosphate [cytosol] + Thiosulfate [cytosol]
   Genes: NODE_2956_length_1847_cov_3_198661 or NODE_3503_length_1694_cov_2_889567

15. Cadmium (Cd+2) transport out via proton antiport (periplasm)
   Cadmium [cytosol] + H+ [periplasm] -> H+ [cytosol] + Cadmium [periplasm]
   Genes: NODE_1755_length_2532_cov_2_909164

16. Cadmium (+2) transport in via permease (no H+)
   Cadmium [periplasm] -> Cadmium [cytosol]

17. Cobalt (Co+2) ABC transporter (periplasm)
   ATP [cytosol] + Co2+ [cytosol] + H2O [cytosol] -> ADP [cytosol] + H+ [cytosol] + Phosphate [cytosol] + Co2+ [periplasm]
   Genes: NODE_1825_length_2472_cov_2_385188

18. Cobalt II transport via ABC system periplasm I
   ATP [cytosol] + H2O [cytosol] + Co2+ [periplasm] -> ADP [cytosol] + Co2+ [cytosol] + H+ [cytosol] + Phosphate [cytosol]
   Genes: NODE_7086_length_1154_cov_3_240218

19. Cobalt (Co+2) transport out via proton antiport (periplasm)
   Co2+ [cytosol] + H+ [periplasm] -> H+ [cytosol] + Co2+ [periplasm]
   Genes: NODE_1755_length_2532_cov_2_909164

20. Manganese (Mn+2) transport out via proton antiport (periplasm)
   Mn2+ [cytosol] + H+ [periplasm] -> H+ [cytosol] + Mn2+ [periplasm]
   Genes: NODE_1755_length_2532_cov_2_909164

21. Manganese Mn2 transport via ABC system periplasm, EC 3.6.3.35
   ATP [cytosol] + H2O [cytosol] + Mn2+ [periplasm] -> ADP [cytosol] + H+ [cytosol] + Mn2+ [cytosol] + Phosphate [cytosol]
   Genes: NODE_1555_length_2745_cov_3_559851

22. Nickle (Ni+2) transport out via proton antiport (periplasm)
   Nickel [cytosol] + H+ [periplasm] -> H+ [cytosol] + Nickel [periplasm]
   Genes: NODE_1755_length_2532_cov_2_909164

23. Nickel transport via ABC system (uptake, periplasm), EC 3.6.3.24
   ATP [cytosol] + H2O [cytosol] + Nickel [periplasm] -> ADP [cytosol] + H+ [cytosol] + Nickel [cytosol] + Phosphate [cytosol]
   Genes: NODE_7086_length_1154_cov_3_240218 or NODE_8660_length_1039_cov_1_939024

24. Zinc (Zn+2) transport out via proton antiport (periplasm)
   Zinc [cytosol] + H+ [periplasm] -> H+ [cytosol] + Zinc [periplasm]
   Genes: NODE_1755_length_2532_cov_2_909164

25. Zinc (Zn+2) transport via ABC system (periplasm), EC 3.6.3.5
   ATP [cytosol] + H2O [cytosol] + Zinc [periplasm] -> ADP [cytosol] + H+ [cytosol] + Phosphate [cytosol] + Zinc [cytosol]
   Genes: NODE_1555_length_2745_cov_3_559851

Genes: NODE_1755_length_2532_cov_2_909164, NODE_1825_length_2472_cov_2_385188, NODE_7086_length_1154_cov_3_240218, NODE_5012_length_1390_cov_3_405243, NODE_1750_length_2534_cov_3_691004, NODE_8487_length_1051_cov_1_788153, NODE_1555_length_2745_cov_3_559851, NODE_8660_length_1039_cov_1_939024, NODE_5868_length_1277_cov_2_508183, NODE_2956_length_1847_cov_3_198661, NODE_3503_length_1694_cov_2_889567

Subsystem: Inorganic Ion Transport and Metabolism